CP076683 (sDiegoMart/coralme): Glycerophospholipid metabolism
Organism: an organism or community that the file does not name
120 reactions and 16 genes.
The model file names no subsystems; reactions are grouped by the subsystem or pathway that their identifiers have in BiGG, VMH, KEGG or MetaCyc, so a group may be only a fragment of its pathway.

1. Acyl-(acyl carrier protein):phosphate acyltransferase (C12:0) (ACPPAT120), EC 2.3.1.15
   Phosphate + H+ + Dodecanoyl-ACP (n-C12:0ACP) → Acyl carrier protein + Dodecanoly-phosphate (n-C12:0)  (cytosol)
   Genes: G_PA14_25670 and G_PA14_25640

2. Acyl-phosphate:glycerol-3-phosphate acyltransferase (C12:0) (APG3PAT120), EC 2.3.1.15
   Dodecanoly-phosphate (n-C12:0) + Glycerol 3-phosphate → Phosphate + H+ + 1-dodecanoyl-sn-glycerol 3-phosphate  (cytosol)
   Genes: G_PA14_07580

3. 1-tetradecanoyl-sn-glycerol 3-phosphate O-acyltransferase (n-C12:0) (AGPAT120), EC 2.3.1.51
   Dodecanoyl-ACP (n-C12:0ACP) + 1-dodecanoyl-sn-glycerol 3-phosphate → Acyl carrier protein + 1,2-didodecanoyl-sn-glycerol 3-phosphate  (cytosol)
   Genes: G_PA14_00060

4. CDP-diacylglycerol synthetase (n-C12:0) (DASYN120), EC 2.7.7.41
   H+ + CTP + 1,2-didodecanoyl-sn-glycerol 3-phosphate → Diphosphate + CDP-1,2-didodecanoylglycerol  (cytosol)
   Genes: G_PA14_17120

5. Phosphatidylglycerol synthase (n-C12:0) (PGSA120), EC 2.7.8.5
   Glycerol 3-phosphate + CDP-1,2-didodecanoylglycerol → H+ + CMP + Phosphatidylglycerophosphate (didodecanoyl, n-C12:0)  (cytosol)
   Genes: G_PA14_30670

6. Phosphatidylglycerol phosphate phosphatase (n-C14:0) (PGPP120), EC 3.1.3.27
   H2O + Phosphatidylglycerophosphate (didodecanoyl, n-C12:0) → Phosphate + Phosphatidylglycerol (didodecanoyl, n-C12:0)  (cytosol)
   Genes: G_PA14_11470

7. Phosphatidylserine syntase (n-C12:0) (PSSA120), EC 2.7.8.8
   L-Serine + CDP-1,2-didodecanoylglycerol → H+ + CMP + Phosphatidylserine (didodecanoyl, n-C12:0)  (cytosol)
   Genes: G_PA14_62120

8. Phosphatidylserine decarboxylase (n-C12:0) (PSD120), EC 4.1.1.65
   H+ + Phosphatidylserine (didodecanoyl, n-C12:0) → Phosphatidylethanolamine (didodecanoyl, n-C12:0) + CO2  (cytosol)
   Genes: G_PA14_65500

9. Acyl-(acyl carrier protein):phosphate acyltransferase (C14:0) (ACPPAT140), EC 2.3.1.15
   Phosphate + H+ + Myristoyl-ACP (n-C14:0ACP) → Acyl carrier protein + Tetradecanoyl-phosphate (n-C14:0)  (cytosol)
   Genes: G_PA14_25670 and G_PA14_25640

10. Acyl-phosphate:glycerol-3-phosphate acyltransferase (C14:0) (APG3PAT140), EC 2.3.1.15
   Tetradecanoyl-phosphate (n-C14:0) + Glycerol 3-phosphate → Phosphate + H+ + 1-tetradecanoyl-sn-glycerol 3-phosphate  (cytosol)
   Genes: G_PA14_07580

11. 1-tetradecanoyl-sn-glycerol 3-phosphate O-acyltransferase (n-C14:0) (AGPAT140), EC 2.3.1.51
   Myristoyl-ACP (n-C14:0ACP) + 1-tetradecanoyl-sn-glycerol 3-phosphate → Acyl carrier protein + 1,2-ditetradecanoyl-sn-glycerol 3-phosphate  (cytosol)
   Genes: G_PA14_00060

12. CDP-diacylglycerol synthetase (n-C14:0) (DASYN140), EC 2.7.7.41
   H+ + CTP + 1,2-ditetradecanoyl-sn-glycerol 3-phosphate → Diphosphate + CDP-1,2-ditetradecanoylglycerol  (cytosol)
   Genes: G_PA14_17120

13. Phosphatidylglycerol synthase (n-C14:0) (PGSA140), EC 2.7.8.5
   Glycerol 3-phosphate + CDP-1,2-ditetradecanoylglycerol → H+ + CMP + Phosphatidylglycerophosphate (ditetradecanoyl, n-C14:0)  (cytosol)
   Genes: G_PA14_30670

14. Phosphatidylserine syntase (n-C14:0) (PSSA140), EC 2.7.8.8
   L-Serine + CDP-1,2-ditetradecanoylglycerol → H+ + CMP + Phosphatidylserine (ditetradecanoyl, n-C14:0)  (cytosol)
   Genes: G_PA14_62120

15. Phosphatidylserine decarboxylase (n-C14:0) (PSD140), EC 4.1.1.65
   H+ + Phosphatidylserine (ditetradecanoyl, n-C14:0) → Phosphatidylethanolamine (ditetradecanoyl, n-C14:0) + CO2  (cytosol)
   Genes: G_PA14_65500

16. Acyl-(acyl carrier protein):phosphate acyltransferase (C14:1) (ACPPAT141), EC 2.3.1.15
   Phosphate + H+ + Cis-tetradec-7-enoyl-[acyl-carrier protein] (n-C14:1) → Acyl carrier protein + Tetradecanoyl-phosphate (n-C14:1)  (cytosol)
   Genes: G_PA14_25670 and G_PA14_25640

17. Acyl-phosphate:glycerol-3-phosphate acyltransferase (C14:1) (APG3PAT141), EC 2.3.1.15
   Tetradecanoyl-phosphate (n-C14:1) + Glycerol 3-phosphate → Phosphate + H+ + 1-tetradec-7-enoyl-sn-glycerol 3-phosphate  (cytosol)
   Genes: G_PA14_07580

18. 1-tetradec-7-enoyl-sn-glycerol 3-phosphate O-acyltransferase (n-C14:1) (AGPAT141), EC 2.3.1.51
   Cis-tetradec-7-enoyl-[acyl-carrier protein] (n-C14:1) + 1-tetradec-7-enoyl-sn-glycerol 3-phosphate → Acyl carrier protein + 1,2-ditetradec-7-enoyl-sn-glycerol 3-phosphate  (cytosol)
   Genes: G_PA14_00060

19. CDP-diacylglycerol synthetase (n-C14:1) (DASYN141), EC 2.7.7.41
   H+ + CTP + 1,2-ditetradec-7-enoyl-sn-glycerol 3-phosphate → Diphosphate + CDP-1,2-ditetradec-7-enoylglycerol  (cytosol)
   Genes: G_PA14_17120

20. Phosphatidylglycerol synthase (n-C14:1) (PGSA141), EC 2.7.8.5
   Glycerol 3-phosphate + CDP-1,2-ditetradec-7-enoylglycerol → H+ + CMP + Phosphatidylglycerophosphate (ditetradec-7-enoyl, n-C14:1)  (cytosol)
   Genes: G_PA14_30670

21. Phosphatidylserine syntase (n-C14:1) (PSSA141), EC 2.7.8.8
   L-Serine + CDP-1,2-ditetradec-7-enoylglycerol → H+ + CMP + Phosphatidylserine (ditetradec-7-enoyl, n-C14:1)  (cytosol)
   Genes: G_PA14_62120

22. Phosphatidylserine decarboxylase (n-C14:1) (PSD141), EC 4.1.1.65
   H+ + Phosphatidylserine (ditetradec-7-enoyl, n-C14:1) → Phosphatidylethanolamine (ditetradec-7-enoyl, n-C14:1) + CO2  (cytosol)
   Genes: G_PA14_65500

23. Acyl-(acyl carrier protein):phosphate acyltransferase (C16:0) (ACPPAT160), EC 2.3.1.15
   Phosphate + H+ + Palmitoyl-ACP (n-C16:0ACP) → Acyl carrier protein + Hexadecanoyl-phosphate (n-C16:0)  (cytosol)
   Genes: G_PA14_25670 and G_PA14_25640

24. Acyl-phosphate:glycerol-3-phosphate acyltransferase (C16:0) (APG3PAT160), EC 2.3.1.15
   Hexadecanoyl-phosphate (n-C16:0) + Glycerol 3-phosphate → Phosphate + H+ + 1-hexadecanoyl-sn-glycerol 3-phosphate  (cytosol)
   Genes: G_PA14_07580

25. 1-hexadecanoyl-sn-glycerol 3-phosphate O-acyltransferase (n-C16:0) (AGPAT160), EC 2.3.1.51
   Palmitoyl-ACP (n-C16:0ACP) + 1-hexadecanoyl-sn-glycerol 3-phosphate → Acyl carrier protein + 1,2-dihexadecanoyl-sn-glycerol 3-phosphate  (cytosol)
   Genes: G_PA14_00060

26. CDP-diacylglycerol synthetase (n-C16:0) (DASYN160), EC 2.7.7.41
   H+ + CTP + 1,2-dihexadecanoyl-sn-glycerol 3-phosphate → Diphosphate + CDP-1,2-dihexadecanoylglycerol  (cytosol)
   Genes: G_PA14_17120

27. Phosphatidylglycerol synthase (n-C16:0) (PGSA160), EC 2.7.8.5
   Glycerol 3-phosphate + CDP-1,2-dihexadecanoylglycerol → H+ + CMP + Phosphatidylglycerophosphate (dihexadecanoyl, n-C16:0)  (cytosol)
   Genes: G_PA14_30670

28. Phosphatidylglycerol phosphate phosphatase (n-C16:0) (PGPP160), EC 3.1.3.27
   H2O + Phosphatidylglycerophosphate (dihexadecanoyl, n-C16:0) → Phosphate + Phosphatidylglycerol (dihexadecanoyl, n-C16:0)  (cytosol)
   Genes: G_PA14_11470

29. Phosphatidylserine syntase (n-C16:0) (PSSA160), EC 2.7.8.8
   L-Serine + CDP-1,2-dihexadecanoylglycerol → H+ + CMP + Phosphatidylserine (dihexadecanoyl, n-C16:0)  (cytosol)
   Genes: G_PA14_62120

30. Phosphatidylserine decarboxylase (n-C16:0) (PSD160), EC 4.1.1.65
   H+ + Phosphatidylserine (dihexadecanoyl, n-C16:0) → Phosphatidylethanolamine (dihexadecanoyl, n-C16:0) + CO2  (cytosol)
   Genes: G_PA14_65500

31. Acyl-(acyl carrier protein):phosphate acyltransferase (C16:1) (ACPPAT161), EC 2.3.1.15
   Phosphate + H+ + Cis-hexadec-9-enoyl-[acyl-carrier protein] (n-C16:1) → Acyl carrier protein + Hexadecanoyl-phosphate (n-C16:1)  (cytosol)
   Genes: G_PA14_25670 and G_PA14_25640

32. Acyl-phosphate:glycerol-3-phosphate acyltransferase (C16:1) (APG3PAT161), EC 2.3.1.15
   Hexadecanoyl-phosphate (n-C16:1) + Glycerol 3-phosphate → Phosphate + H+ + 1-hexadec-9-enoyl-sn-glycerol 3-phosphate  (cytosol)
   Genes: G_PA14_07580

33. 1-hexadec-7-enoyl-sn-glycerol 3-phosphate O-acyltransferase (n-C16:1) (AGPAT161), EC 2.3.1.51
   Cis-hexadec-9-enoyl-[acyl-carrier protein] (n-C16:1) + 1-hexadec-9-enoyl-sn-glycerol 3-phosphate → Acyl carrier protein + 1,2-dihexadec-9-enoyl-sn-glycerol 3-phosphate  (cytosol)
   Genes: G_PA14_00060

34. CDP-diacylglycerol synthetase (n-C16:1) (DASYN161), EC 2.7.7.41
   H+ + CTP + 1,2-dihexadec-9-enoyl-sn-glycerol 3-phosphate → Diphosphate + CDP-1,2-dihexadec-9-enoylglycerol  (cytosol)
   Genes: G_PA14_17120

35. Phosphatidylglycerol synthase (n-C16:1) (PGSA161), EC 2.7.8.5
   Glycerol 3-phosphate + CDP-1,2-dihexadec-9-enoylglycerol → H+ + CMP + Phosphatidylglycerophosphate (dihexadec-9-enoyl, n-C16:1)  (cytosol)
   Genes: G_PA14_30670

36. Phosphatidylglycerol phosphate phosphatase (n-C16:1) (PGPP161), EC 3.1.3.27
   H2O + Phosphatidylglycerophosphate (dihexadec-9-enoyl, n-C16:1) → Phosphate + Phosphatidylglycerol (dihexadec-9-enoyl, n-C16:1)  (cytosol)
   Genes: G_PA14_11470

37. Phosphatidylserine syntase (n-C16:1) (PSSA161), EC 2.7.8.8
   L-Serine + CDP-1,2-dihexadec-9-enoylglycerol → H+ + CMP + Phosphatidylserine (dihexadec-9-enoyl, n-C16:1)  (cytosol)
   Genes: G_PA14_62120

38. Phosphatidylserine decarboxylase (n-C16:1) (PSD161), EC 4.1.1.65
   H+ + Phosphatidylserine (dihexadec-9-enoyl, n-C16:1) → Phosphatidylethanolamine (dihexadec-9enoyl, n-C16:1) + CO2  (cytosol)
   Genes: G_PA14_65500

39. Phosphatidate phosphatase (n-C16:1) (PAPA161)
   H2O + 1,2-dihexadec-9-enoyl-sn-glycerol 3-phosphate → Phosphate + 1,2-Diacyl-sn-glycerol (dihexadec-9-enoyl, n-C16:1)  (cytosol)

40. Diacylglycerol kinase (n-C16:1) (DAGK161), EC 2.7.1.107
   ATP + 1,2-Diacyl-sn-glycerol (dihexadec-9-enoyl, n-C16:1) → ADP + H+ + 1,2-dihexadec-9-enoyl-sn-glycerol 3-phosphate  (cytosol)
   Genes: G_PA14_17675

41. Acyl-(acyl carrier protein):phosphate acyltransferase (C18:0) (ACPPAT180), EC 2.3.1.15
   Phosphate + H+ + Octadecanoyl-ACP (n-C18:0ACP) → Acyl carrier protein + Octadecanoyl-phosphate (n-C18:0)  (cytosol)
   Genes: G_PA14_25670 and G_PA14_25640

42. Acyl-phosphate:glycerol-3-phosphate acyltransferase (C18:0) (APG3PAT180), EC 2.3.1.15
   Octadecanoyl-phosphate (n-C18:0) + Glycerol 3-phosphate → Phosphate + H+ + 1-octadecanoyl-sn-glycerol 3-phosphate  (cytosol)
   Genes: G_PA14_07580

43. 1-octadecanoyl-sn-glycerol 3-phosphate O-acyltransferase (n-C18:0) (AGPAT180), EC 2.3.1.51
   Octadecanoyl-ACP (n-C18:0ACP) + 1-octadecanoyl-sn-glycerol 3-phosphate → Acyl carrier protein + 1,2-dioctadecanoyl-sn-glycerol 3-phosphate  (cytosol)
   Genes: G_PA14_00060

44. CDP-diacylglycerol synthetase (n-C18:0) (DASYN180), EC 2.7.7.41
   H+ + CTP + 1,2-dioctadecanoyl-sn-glycerol 3-phosphate → Diphosphate + CDP-1,2-dioctadecanoylglycerol  (cytosol)
   Genes: G_PA14_17120

45. Phosphatidylglycerol synthase (n-C18:0) (PGSA180), EC 2.7.8.5
   Glycerol 3-phosphate + CDP-1,2-dioctadecanoylglycerol → H+ + CMP + Phosphatidylglycerophosphate (dioctadecanoyl, n-C18:0)  (cytosol)
   Genes: G_PA14_30670

46. Phosphatidylglycerol phosphate phosphatase (n-C18:0) (PGPP180), EC 3.1.3.27
   H2O + Phosphatidylglycerophosphate (dioctadecanoyl, n-C18:0) → Phosphate + Phosphatidylglycerol (dioctadecanoyl, n-C18:0)  (cytosol)
   Genes: G_PA14_11470

47. Phosphatidylserine syntase (n-C18:0) (PSSA180), EC 2.7.8.8
   L-Serine + CDP-1,2-dioctadecanoylglycerol → H+ + CMP + Phosphatidylserine (dioctadecanoyl, n-C18:0)  (cytosol)
   Genes: G_PA14_62120

48. Phosphatidylserine decarboxylase (n-C18:0) (PSD180), EC 4.1.1.65
   H+ + Phosphatidylserine (dioctadecanoyl, n-C18:0) → Phosphatidylethanolamine (dioctadecanoyl, n-C18:0) + CO2  (cytosol)
   Genes: G_PA14_65500

49. Acyl-(acyl carrier protein):phosphate acyltransferase (C18:1) (ACPPAT181), EC 2.3.1.15
   Phosphate + H+ + Cis-octadec-11-enoyl-[acyl-carrier protein] (n-C18:1) → Acyl carrier protein + Octadecanoyl-phosphate (n-C18:1)  (cytosol)
   Genes: G_PA14_25670 and G_PA14_25640

50. Acyl-phosphate:glycerol-3-phosphate acyltransferase (C18:1) (APG3PAT181), EC 2.3.1.15
   Octadecanoyl-phosphate (n-C18:1) + Glycerol 3-phosphate → Phosphate + H+ + 1-octadec-11-enoyl-sn-glycerol 3-phosphate  (cytosol)
   Genes: G_PA14_07580

51. 1-octadec-7-enoyl-sn-glycerol 3-phosphate O-acyltransferase (n-C18:1) (AGPAT181), EC 2.3.1.51
   Cis-octadec-11-enoyl-[acyl-carrier protein] (n-C18:1) + 1-octadec-11-enoyl-sn-glycerol 3-phosphate → Acyl carrier protein + 1,2-dioctadec-11-enoyl-sn-glycerol 3-phosphate  (cytosol)
   Genes: G_PA14_00060

52. CDP-diacylglycerol synthetase (n-C18:1) (DASYN181), EC 2.7.7.41
   H+ + CTP + 1,2-dioctadec-11-enoyl-sn-glycerol 3-phosphate → Diphosphate + CDP-1,2-dioctadec-11-enoylglycerol  (cytosol)
   Genes: G_PA14_17120

53. Phosphatidylglycerol synthase (n-C18:1) (PGSA181), EC 2.7.8.5
   Glycerol 3-phosphate + CDP-1,2-dioctadec-11-enoylglycerol → H+ + CMP + Phosphatidylglycerophosphate (dioctadec-11-enoyl, n-C18:1)  (cytosol)
   Genes: G_PA14_30670

54. Phosphatidylglycerol phosphate phosphatase (n-C18:1) (PGPP181), EC 3.1.3.27
   H2O + Phosphatidylglycerophosphate (dioctadec-11-enoyl, n-C18:1) → Phosphate + Phosphatidylglycerol (dioctadec-11-enoyl, n-C18:1)  (cytosol)
   Genes: G_PA14_11470

55. Phosphatidylserine syntase (n-C18:1) (PSSA181), EC 2.7.8.8
   L-Serine + CDP-1,2-dioctadec-11-enoylglycerol → H+ + CMP + Phosphatidylserine (dioctadec-11-enoyl, n-C18:1)  (cytosol)
   Genes: G_PA14_62120

56. Phosphatidylserine decarboxylase (n-C18:1) (PSD181), EC 4.1.1.65
   H+ + Phosphatidylserine (dioctadec-11-enoyl, n-C18:1) → Phosphatidylethanolamine (dioctadec-11-enoyl, n-C18:1) + CO2  (cytosol)
   Genes: G_PA14_65500

57. Phosphatidate phosphatase (n-C18:1) (PAPA181)
   H2O + 1,2-dioctadec-11-enoyl-sn-glycerol 3-phosphate → Phosphate + 1,2-Diacyl-sn-glycerol (dioctadec-11-enoyl, n-C18:1)  (cytosol)

58. Diacylglycerol kinase (n-C18:1) (DAGK181), EC 2.7.1.107
   ATP + 1,2-Diacyl-sn-glycerol (dioctadec-11-enoyl, n-C18:1) → ADP + H+ + 1,2-dioctadec-11-enoyl-sn-glycerol 3-phosphate  (cytosol)
   Genes: G_PA14_17675

59. Diacylglycerol kinase (n-C12:0) (DAGK120), EC 2.7.1.107
   ATP + 1,2-Diacyl-sn-glycerol (didodecanoyl, n-C12:0) → ADP + H+ + 1,2-didodecanoyl-sn-glycerol 3-phosphate  (cytosol)
   Genes: G_PA14_17675

60. Diacylglycerol kinase (n-C14:0) (DAGK140), EC 2.7.1.107
   ATP + 1,2-Diacyl-sn-glycerol (ditetradecanoyl, n-C14:0) → ADP + H+ + 1,2-ditetradecanoyl-sn-glycerol 3-phosphate  (cytosol)
   Genes: G_PA14_17675

61. Diacylglycerol kinase (n-C14:1) (DAGK141), EC 2.7.1.107
   ATP + 1,2-Diacyl-sn-glycerol (ditetradec-7-enoyl, n-C14:1) → ADP + H+ + 1,2-ditetradec-7-enoyl-sn-glycerol 3-phosphate  (cytosol)
   Genes: G_PA14_17675

62. Diacylglycerol kinase (n-C16:0) (DAGK160), EC 2.7.1.107
   ATP + 1,2-Diacyl-sn-glycerol (dihexadecanoyl, n-C16:0) → ADP + H+ + 1,2-dihexadecanoyl-sn-glycerol 3-phosphate  (cytosol)
   Genes: G_PA14_17675

63. Diacylglycerol kinase (n-C18:0) (DAGK180), EC 2.7.1.107
   ATP + 1,2-Diacyl-sn-glycerol (dioctadecanoyl, n-C18:0) → ADP + H+ + 1,2-dioctadecanoyl-sn-glycerol 3-phosphate  (cytosol)
   Genes: G_PA14_17675

64. Glycerophosphodiester phosphodiesterase (Glycerophosphocholine) (GPDDA1), EC 3.1.4.2, 3.1.4.46
   H2O + Sn-Glycero-3-phosphocholine → H+ + Glycerol 3-phosphate + Choline  (cytosol)
   Genes: G_PA14_25400

65. Glycerol-3-phosphate acyltransferase (C12:0) (G3PAT120), EC 2.3.1.15
   Dodecanoyl-ACP (n-C12:0ACP) + Glycerol 3-phosphate → Acyl carrier protein + 1-dodecanoyl-sn-glycerol 3-phosphate  (cytosol)
   Genes: G_PA14_16860

66. Glycerol-3-phosphate acyltransferase (C14:0) (G3PAT140), EC 2.3.1.15
   Myristoyl-ACP (n-C14:0ACP) + Glycerol 3-phosphate → Acyl carrier protein + 1-tetradecanoyl-sn-glycerol 3-phosphate  (cytosol)
   Genes: G_PA14_16860

67. Glycerol-3-phosphate acyltransferase (C14:1) (G3PAT141), EC 2.3.1.15
   Cis-tetradec-7-enoyl-[acyl-carrier protein] (n-C14:1) + Glycerol 3-phosphate → Acyl carrier protein + 1-tetradec-7-enoyl-sn-glycerol 3-phosphate  (cytosol)
   Genes: G_PA14_16860

68. Glycerol-3-phosphate acyltransferase (C16:0) (G3PAT160), EC 2.3.1.15
   Palmitoyl-ACP (n-C16:0ACP) + Glycerol 3-phosphate → Acyl carrier protein + 1-hexadecanoyl-sn-glycerol 3-phosphate  (cytosol)
   Genes: G_PA14_16860

69. Glycerol-3-phosphate acyltransferase (C16:1) (G3PAT161), EC 2.3.1.15
   Cis-hexadec-9-enoyl-[acyl-carrier protein] (n-C16:1) + Glycerol 3-phosphate → Acyl carrier protein + 1-hexadec-9-enoyl-sn-glycerol 3-phosphate  (cytosol)
   Genes: G_PA14_16860

70. Glycerol-3-phosphate acyltransferase (C18:0) (G3PAT180), EC 2.3.1.15
   Octadecanoyl-ACP (n-C18:0ACP) + Glycerol 3-phosphate → Acyl carrier protein + 1-octadecanoyl-sn-glycerol 3-phosphate  (cytosol)
   Genes: G_PA14_16860

71. Glycerol-3-phosphate acyltransferase (C18:1) (G3PAT181), EC 2.3.1.15
   Cis-octadec-11-enoyl-[acyl-carrier protein] (n-C18:1) + Glycerol 3-phosphate → Acyl carrier protein + 1-octadec-11-enoyl-sn-glycerol 3-phosphate  (cytosol)
   Genes: G_PA14_16860

72. Glycerophosphodiester phosphodiesterase (Glycerophosphocholine) (GPDDA1pp), EC 3.1.4.2, 3.1.4.46
   H2O + Sn-Glycero-3-phosphocholine → H+ + Choline + Glycerol 3-phosphate  (periplasm)
   Genes: G_PA14_04550

73. Glycerophosphodiester phosphodiesterase (Glycerophosphoethanolamine) (GPDDA2), EC 3.1.4.2, 3.1.4.46
   H2O + Sn-Glycero-3-phosphoethanolamine → H+ + Glycerol 3-phosphate + Ethanolamine  (cytosol)
   Genes: G_PA14_25400

74. Glycerophosphodiester phosphodiesterase (Glycerophosphoserine) (GPDDA3), EC 3.1.4.46
   H2O + Glycerophosphoserine → H+ + L-Serine + Glycerol 3-phosphate  (cytosol)
   Genes: G_PA14_25400

75. Glycerophosphodiester phosphodiesterase (Glycerophosphoserine) (GPDDA3pp), EC 3.1.4.46
   H2O + Glycerophosphoserine → H+ + Glycerol 3-phosphate + L-Serine  (periplasm)
   Genes: G_PA14_04550

76. Glycerophosphodiester phosphodiesterase (Glycerophosphoglycerol) (GPDDA4), EC 3.1.4.46
   H2O + Glycerophosphoglycerol → H+ + Glycerol + Glycerol 3-phosphate  (cytosol)
   Genes: G_PA14_25400

77. Glycerophosphodiester phosphodiesterase (Glycerophosphoinositol) (GPDDA5), EC 3.1.4.44, 3.1.4.46
   H2O + Sn-Glycero-3-phospho-1-inositol → H+ + Myo-Inositol + Glycerol 3-phosphate  (cytosol)
   Genes: G_PA14_25400

78. Glycerophosphodiester phosphodiesterase (Glycerophosphoinositol) (GPDDA5pp), EC 3.1.4.44, 3.1.4.46
   H2O + Sn-Glycero-3-phospho-1-inositol → H+ + Glycerol 3-phosphate + Myo-Inositol  (periplasm)
   Genes: G_PA14_04550

79. Lysophospholipase L1 (2-acylglycerophosphotidate, n-C12:0) (periplasm) (LPLIPAL1A120pp), EC 3.1.1.5, 3.1.2.-
   H2O + 1-dodecanoyl-sn-glycerol 3-phosphate → H+ + Dodecanoate (n-C12:0) + Glycerol 3-phosphate  (periplasm)
   Genes: G_PA14_27160

80. Lysophospholipase L1 (2-acylglycerophosphotidate, n-C14:0) (periplasm) (LPLIPAL1A140pp), EC 3.1.1.5, 3.1.2.-
   H2O + 1-tetradecanoyl-sn-glycerol 3-phosphate → H+ + Tetradecanoate (n-C14:0) + Glycerol 3-phosphate  (periplasm)
   Genes: G_PA14_27160

81. Lysophospholipase L1 (2-acylglycerophosphotidate, n-C14:1) (periplasm) (LPLIPAL1A141pp), EC 3.1.1.5, 3.1.2.-
   H2O + 1-tetradec-7-enoyl-sn-glycerol 3-phosphate → H+ + Tetradecenoate (n-C14:1) + Glycerol 3-phosphate  (periplasm)
   Genes: G_PA14_27160

82. Lysophospholipase L1 (2-acylglycerophosphotidate, n-C16:0) (periplasm) (LPLIPAL1A160pp), EC 3.1.1.5, 3.1.2.-
   H2O + 1-hexadecanoyl-sn-glycerol 3-phosphate → H+ + Hexadecanoate (n-C16:0) + Glycerol 3-phosphate  (periplasm)
   Genes: G_PA14_27160

83. Lysophospholipase L1 (2-acylglycerophosphotidate, n-C16:1) (periplasm) (LPLIPAL1A161pp), EC 3.1.1.5, 3.1.2.-
   H2O + 1-hexadec-9-enoyl-sn-glycerol 3-phosphate → H+ + Hexadecenoate (n-C16:1) + Glycerol 3-phosphate  (periplasm)
   Genes: G_PA14_27160

84. Lysophospholipase L1 (2-acylglycerophosphotidate, n-C18:0) (periplasm) (LPLIPAL1A180pp), EC 3.1.1.5, 3.1.2.-
   H2O + 1-octadecanoyl-sn-glycerol 3-phosphate → H+ + Octadecanoate (n-C18:0) + Glycerol 3-phosphate  (periplasm)
   Genes: G_PA14_27160

85. Lysophospholipase L1 (2-acylglycerophosphotidate, n-C18:1) (periplasm) (LPLIPAL1A181pp), EC 3.1.1.5, 3.1.2.-
   H2O + 1-octadec-11-enoyl-sn-glycerol 3-phosphate → H+ + Octadecenoate (n-C18:1) + Glycerol 3-phosphate  (periplasm)
   Genes: G_PA14_27160

86. Lysophospholipase L1 (2-acylglycerophosphoglycerol, n-C12:0) (periplasm) (LPLIPAL1G120pp), EC 3.1.1.5, 3.1.2.-
   H2O + 1-Acyl-sn-glycero-3-phosphoglycerol (n-C12:0) → H+ + Dodecanoate (n-C12:0) + Glycerophosphoglycerol  (periplasm)
   Genes: G_PA14_27160

87. Glycerophosphodiester phosphodiesterase (Glycerophosphoglycerol) (GPDDA4pp), EC 3.1.4.46
   H2O + Glycerophosphoglycerol → H+ + Glycerol + Glycerol 3-phosphate  (periplasm)
   Genes: G_PA14_04550

88. Cardiolipin synthase (periplasmic, n-C12:0) (CLPNS120pp), EC 2.7.8.-
   2 Phosphatidylglycerol (didodecanoyl, n-C12:0) ⇌ Cardiolipin (tetradodecanoyl, n-C12:0) + Glycerol  (periplasm)
   Genes: G_PA14_36690

89. Cardiolipin hydrolase (periplasm, n-C12:0) (CLPNH120pp)
   H2O + Cardiolipin (tetradodecanoyl, n-C12:0) → H+ + 1,2-didodecanoyl-sn-glycerol 3-phosphate + Phosphatidylglycerol (didodecanoyl, n-C12:0)  (periplasm)

90. Cardiolipin synthase (periplasmic, n-C14:0) (CLPNS140pp), EC 2.7.8.-
   2 Phosphatidylglycerol (ditetradecanoyl, n-C14:0) ⇌ Cardiolipin (tetratetradecanoyl, n-C14:0) + Glycerol  (periplasm)
   Genes: G_PA14_36690

91. Cardiolipin hydrolase (periplasm, n-C14:0) (CLPNH140pp)
   H2O + Cardiolipin (tetratetradecanoyl, n-C14:0) → H+ + 1,2-ditetradecanoyl-sn-glycerol 3-phosphate + Phosphatidylglycerol (ditetradecanoyl, n-C14:0)  (periplasm)

92. Cardiolipin synthase (periplasmic, n-C14:1) (CLPNS141pp), EC 2.7.8.-
   2 Phosphatidylglycerol (ditetradec-7-enoyl, n-C14:1) ⇌ Cardiolipin (tetratetradec-7-enoyl, n-C14:1) + Glycerol  (periplasm)
   Genes: G_PA14_36690

93. Cardiolipin hydrolase (periplasm, n-C14:1) (CLPNH141pp)
   H2O + Cardiolipin (tetratetradec-7-enoyl, n-C14:1) → H+ + 1,2-ditetradec-7-enoyl-sn-glycerol 3-phosphate + Phosphatidylglycerol (ditetradec-7-enoyl, n-C14:1)  (periplasm)

94. Cardiolipin synthase (periplasmic, n-C16:0) (CLPNS160pp), EC 2.7.8.-
   2 Phosphatidylglycerol (dihexadecanoyl, n-C16:0) ⇌ Cardiolipin (tetrahexadecanoyl, n-C16:0) + Glycerol  (periplasm)
   Genes: G_PA14_36690

95. Cardiolipin hydrolase (periplasm, n-C16:0) (CLPNH160pp)
   H2O + Cardiolipin (tetrahexadecanoyl, n-C16:0) → H+ + Phosphatidylglycerol (dihexadecanoyl, n-C16:0) + 1,2-dihexadecanoyl-sn-glycerol 3-phosphate  (periplasm)

96. Phospholipase A2 (phosphatidylglycerol, n-C16:0) (periplasm) (PLIPA2G160pp)
   H2O + Phosphatidylglycerol (dihexadecanoyl, n-C16:0) → H+ + Hexadecanoate (n-C16:0) + 1-Acyl-sn-glycero-3-phosphoglycerol (n-C16:0)  (periplasm)

97. Lysophospholipase L1 (2-acylglycerophosphoglycerol, n-C16:0) (periplasm) (LPLIPAL1G160pp), EC 3.1.1.5, 3.1.2.-
   H2O + 1-Acyl-sn-glycero-3-phosphoglycerol (n-C16:0) → H+ + Hexadecanoate (n-C16:0) + Glycerophosphoglycerol  (periplasm)
   Genes: G_PA14_27160

98. Cardiolipin synthase (periplasmic, n-C16:1) (CLPNS161pp), EC 2.7.8.-
   2 Phosphatidylglycerol (dihexadec-9-enoyl, n-C16:1) ⇌ Cardiolipin (tetrahexadec-9-enoyl, n-C16:1) + Glycerol  (periplasm)
   Genes: G_PA14_36690

99. Cardiolipin hydrolase (periplasm, n-C16:1) (CLPNH161pp)
   H2O + Cardiolipin (tetrahexadec-9-enoyl, n-C16:1) → H+ + 1,2-dihexadec-9-enoyl-sn-glycerol 3-phosphate + Phosphatidylglycerol (dihexadec-9-enoyl, n-C16:1)  (periplasm)

100. Cardiolipin synthase (periplasmic, n-C18:0) (CLPNS180pp), EC 2.7.8.-
   2 Phosphatidylglycerol (dioctadecanoyl, n-C18:0) ⇌ Cardiolipin (tetraoctadecanoyl, n-C18:0) + Glycerol  (periplasm)
   Genes: G_PA14_36690

101. Cardiolipin hydrolase (periplasm, n-C18:0) (CLPNH180pp)
   H2O + Cardiolipin (tetraoctadecanoyl, n-C18:0) → H+ + 1,2-dioctadecanoyl-sn-glycerol 3-phosphate + Phosphatidylglycerol (dioctadecanoyl, n-C18:0)  (periplasm)

102. Cardiolipin synthase (periplasmic, n-C18:1) (CLPNS181pp), EC 2.7.8.-
   2 Phosphatidylglycerol (dioctadec-11-enoyl, n-C18:1) ⇌ Cardiolipin (tetraoctadec-11-enoyl, n-C18:1) + Glycerol  (periplasm)
   Genes: G_PA14_36690

103. Cardiolipin hydrolase (periplasm, n-C18:1) (CLPNH181pp)
   H2O + Cardiolipin (tetraoctadec-11-enoyl, n-C18:1) → H+ + 1,2-dioctadec-11-enoyl-sn-glycerol 3-phosphate + Phosphatidylglycerol (dioctadec-11-enoyl, n-C18:1)  (periplasm)

104. Phosphatidylglycerol phosphate phosphatase (periplasm, n-C14:0) (PGPP120pp), EC 3.1.3.27
   H2O + Phosphatidylglycerophosphate (didodecanoyl, n-C12:0) → Phosphate + Phosphatidylglycerol (didodecanoyl, n-C12:0)  (periplasm)
   Genes: G_PA14_11470

105. Phosphatidylglycerol phosphate phosphatase (periplasm, n-C14:0) (PGPP140pp), EC 3.1.3.27
   H2O + Phosphatidylglycerophosphate (ditetradecanoyl, n-C14:0) → Phosphate + Phosphatidylglycerol (ditetradecanoyl, n-C14:0)  (periplasm)
   Genes: G_PA14_11470

106. Phosphatidylglycerol phosphate phosphatase (periplasm, n-C14:1) (PGPP141pp), EC 3.1.3.27
   H2O + Phosphatidylglycerophosphate (ditetradec-7-enoyl, n-C14:1) → Phosphate + Phosphatidylglycerol (ditetradec-7-enoyl, n-C14:1)  (periplasm)
   Genes: G_PA14_11470

107. Phosphatidylglycerol phosphate phosphatase (periplasm, n-C16:0) (PGPP160pp), EC 3.1.3.27
   H2O + Phosphatidylglycerophosphate (dihexadecanoyl, n-C16:0) → Phosphate + Phosphatidylglycerol (dihexadecanoyl, n-C16:0)  (periplasm)
   Genes: G_PA14_11470

108. Phosphatidylglycerol phosphate phosphatase (periplasm, n-C16:1) (PGPP161pp), EC 3.1.3.27
   H2O + Phosphatidylglycerophosphate (dihexadec-9-enoyl, n-C16:1) → Phosphate + Phosphatidylglycerol (dihexadec-9-enoyl, n-C16:1)  (periplasm)
   Genes: G_PA14_11470

109. Phosphatidylglycerol phosphate phosphatase (periplasm, n-C18:0) (PGPP180pp), EC 3.1.3.27
   H2O + Phosphatidylglycerophosphate (dioctadecanoyl, n-C18:0) → Phosphate + Phosphatidylglycerol (dioctadecanoyl, n-C18:0)  (periplasm)
   Genes: G_PA14_11470

110. Phosphatidylglycerol phosphate phosphatase (periplasm, n-C18:1) (PGPP181pp), EC 3.1.3.27
   H2O + Phosphatidylglycerophosphate (dioctadec-11-enoyl, n-C18:1) → Phosphate + Phosphatidylglycerol (dioctadec-11-enoyl, n-C18:1)  (periplasm)
   Genes: G_PA14_11470

111. Phospholipase A2 (phosphatidylethanolamine, n-C16:0) (periplasm) (PLIPA2E160pp)
   H2O + Phosphatidylethanolamine (dihexadecanoyl, n-C16:0) → H+ + Hexadecanoate (n-C16:0) + 1-Acyl-sn-glycero-3-phosphoethanolamine (n-C16:0)  (periplasm)

112. Lysophospholipase L1 (2-acylglycerophosphoethanolamine, n-C16:0) (periplasm) (LPLIPAL1E160pp), EC 3.1.1.5, 3.1.2.-
   H2O + 1-Acyl-sn-glycero-3-phosphoethanolamine (n-C16:0) → H+ + Hexadecanoate (n-C16:0) + Sn-Glycero-3-phosphoethanolamine  (periplasm)
   Genes: G_PA14_27160

113. Glycerophosphodiester phosphodiesterase (Glycerophosphoethanolamine) (GPDDA2pp), EC 3.1.4.2, 3.1.4.46
   H2O + Sn-Glycero-3-phosphoethanolamine → H+ + Ethanolamine + Glycerol 3-phosphate  (periplasm)
   Genes: G_PA14_04550

114. Phospholipase A2 (phosphatidylethanolamine, n-C18:0) (periplasm) (PLIPA2E180pp)
   H2O + Phosphatidylethanolamine (dioctadecanoyl, n-C18:0) → H+ + Octadecanoate (n-C18:0) + 1-Acyl-sn-glycero-3-phosphoethanolamine (n-C18:0)  (periplasm)

115. Lysophospholipase L1 (2-acylglycerophosphoethanolamine, n-C18:0) (periplasm) (LPLIPAL1E180pp), EC 3.1.1.5, 3.1.2.-
   H2O + 1-Acyl-sn-glycero-3-phosphoethanolamine (n-C18:0) → H+ + Octadecanoate (n-C18:0) + Sn-Glycero-3-phosphoethanolamine  (periplasm)
   Genes: G_PA14_27160

116. sn-Glycerol-3-phosphate:NAD+ 2-oxidoreductase (rxn00611), EC 1.1.1.94
   H+ + NADH + Dihydroxyacetone phosphate → NAD+ + Glycerol 3-phosphate  (cytosol)
   Genes: G_PA14_43640

117. Phospholipase A2 (phosphatidylethanolamine, n-C12:0) (periplasm) (PLIPA2E120pp)
   H2O + Phosphatidylethanolamine (didodecanoyl, n-C12:0) → H+ + Dodecanoate (n-C12:0) + 1-Acyl-sn-glycero-3-phosphoethanolamine (n-C12:0)  (periplasm)

118. Lysophospholipase L1 (2-acylglycerophosphoethanolamine, n-C12:0) (periplasm) (LPLIPAL1E120pp), EC 3.1.1.5, 3.1.2.-
   H2O + 1-Acyl-sn-glycero-3-phosphoethanolamine (n-C12:0) → H+ + Dodecanoate (n-C12:0) + Sn-Glycero-3-phosphoethanolamine  (periplasm)
   Genes: G_PA14_27160

119. Phospholipase A2 (phosphatidylethanolamine, n-C16:1) (periplasm) (PLIPA2E161pp)
   H2O + Phosphatidylethanolamine (dihexadec-9enoyl, n-C16:1) → H+ + Hexadecenoate (n-C16:1) + 1-Acyl-sn-glycero-3-phosphoethanolamine (n-C16:1)  (periplasm)

120. Lysophospholipase L1 (2-acylglycerophosphoethanolamine, n-C16:1) (periplasm) (LPLIPAL1E161pp), EC 3.1.1.5, 3.1.2.-
   H2O + 1-Acyl-sn-glycero-3-phosphoethanolamine (n-C16:1) → H+ + Hexadecenoate (n-C16:1) + Sn-Glycero-3-phosphoethanolamine  (periplasm)
   Genes: G_PA14_27160